One subsystem of Path2Models BMID000000142083, a genome-scale metabolic model of Bacillus megaterium WSH-002: 8 reactions and 6 genes.
The model assigns no subsystems; reactions are grouped by the KEGG pathway of their KEGG reaction, so a group may be only a fragment of its pathway. Arrows are two-way because the pipeline did not curate directions.

1. Succinate-semialdehyde:NADP+ oxidoreductase, EC 1.2.1.16, 1.2.1.79
   2 H(+) + succinate(2-) + NADPH <=> 4-oxobutanoate + H2O + NADP(+)  (intracellular)
   Genes: BMWSH_1157 or BMWSH_3774

2. Succinate-semialdehyde:NAD+ oxidoreductase, EC 1.2.1.16, 1.2.1.24
   2 H(+) + NADH(2-) + succinate(2-) <=> 4-oxobutanoate + H2O + NAD(+)  (intracellular)
   Genes: BMWSH_1157 or BMWSH_3774

3. 3,4-dihydroxyphenylethyleneglycol:NAD+ oxidoreductase, EC 1.1.1.1
   3,4-dihydroxyphenylethyleneglycol + NAD(+) <=> H(+) + NADH(2-) + 3,4-dihydroxymandelaldehyde  (intracellular)
   Genes: BMWSH_1505

4. 4-hydroxyphenylacetate,NADH:oxygen oxidoreductase (3-hydroxylating), EC 1.14.14.9
   H2O + (3,4-dihydroxyphenyl)acetate + NAD(+) <=> H(+) + NADH(2-) + dioxygen + 4-hydroxyphenylacetate  (intracellular)
   Genes: BMWSH_2819

5. 3-Hydroxyphenylacetate,NADH:oxygen oxidoreductase (3-hydroxylating), EC 1.14.14.9
   H2O + (3,4-dihydroxyphenyl)acetate + NAD(+) <=> H(+) + NADH(2-) + 3-hydroxyphenylacetate + dioxygen  (intracellular)
   Genes: BMWSH_2819

6. L-Tyrosine:oxygen oxidoreductase (deaminating), EC 1.4.3.2
   H(+) + H2O + dioxygen + L-tyrosine zwitterion <=> H(+) + NH4(+) + 3-(4-hydroxyphenyl)pyruvate + hydrogen peroxide  (intracellular)
   Genes: BMWSH_0913 or BMWSH_3833

7. L-tyrosine:2-oxoglutarate aminotransferase, EC 2.6.1.1, 2.6.1.5, 2.6.1.57, 2.6.1.9
   2-oxoglutarate + L-tyrosine zwitterion <=> 3-(4-hydroxyphenyl)pyruvate + L-glutamate  (intracellular)
   Genes: BMWSH_3833 or BMWSH_0913

8. L-tyrosine:pyruvate aminotransferase, EC 2.6.1.58
   pyruvate + L-tyrosine zwitterion <=> 3-(4-hydroxyphenyl)pyruvate + L-alanine zwitterion  (intracellular)
   Genes: BMWSH_0913 or BMWSH_3833

Genes: BMWSH_1157, BMWSH_3774, BMWSH_1505, BMWSH_2819, BMWSH_3833, BMWSH_0913

Subsystem: Tyrosine metabolism